# Cardiolipin Biosynthesis CL(20:2(11Z,14Z)/16:1(9Z)/22:5(4Z,7Z,10Z,13Z,16Z)/14:0) (PW623586)

Organism: Bos taurus
Category: Metabolic
Propagated by homology from PW520301

## Description
Cardiolipin (CL) is an important component of the inner mitochondrial membrane where it constitutes about 20% of the total lipid composition. It is essential for the optimal function of numerous enzymes that are involved in mitochondrial energy metabolism (Wikipedia). Cardiolipin biosynthesis occurs mainly in the mitochondria, but there also exists an alternative synthesis route for CDP-diacylglycerol that takes place in the endoplasmic reticulum. This second route may supplement this pathway. All membrane-localized enzymes are coloured dark green in the image. First, dihydroxyacetone phosphate (or glycerone phosphate) from glycolysis is used by the cytosolic enzyme glycerol-3-phosphate dehydrogenase [NAD(+)] to synthesize sn-glycerol 3-phosphate. Second, the mitochondrial outer membrane enzyme glycerol-3-phosphate acyltransferase esterifies an acyl-group to the sn-1 position of sn-glycerol 3-phosphate to form 1-acyl-sn-glycerol 3-phosphate (lysophosphatidic acid or LPA). Third, the enzyme 1-acyl-sn-glycerol-3-phosphate acyltransferase converts LPA into phosphatidic acid (PA or 1,2-diacyl-sn-glycerol 3-phosphate) by esterifying an acyl-group to the sn-2 position of the glycerol backbone. PA is then transferred to the inner mitochondrial membrane to continue cardiolipin synthesis. Fourth, magnesium-dependent phosphatidate cytidylyltransferase catalyzes the conversion of PA into CDP-diacylglycerol. Fifth, CDP-diacylglycerol--glycerol-3-phosphate 3-phosphatidyltransferase synthesizes phosphatidylglycerophosphate (PGP). Sixth, phosphatidylglycerophosphatase and protein-tyrosine phosphatase dephosphorylates PGP to form phosphatidylglycerol (PG). Last, cardiolipin synthase catalyzes the synthesis of cardiolipin by transferring a phosphatidyl group from a second CDP-diacylglycerol to PG. It requires a divalent metal cation cofactor.

## Proteins
Glycerol-3-phosphate dehydrogenase [NAD(+)], cytoplasmic (GPD1, Q5EA88); Glycerol-3-phosphate dehydrogenase [NAD(+)], cytoplasmic (GPD1, Q2HJE6); Phosphatidate cytidylyltransferase 2 (CDS2, A0JNC1); CDP-diacylglycerol--glycerol-3-phosphate 3-phosphatidyltransferase, mitochondrial (PGS1, Q2KJ28); Glycerol-3-phosphate acyltransferase; 1-Acyl-sn-glycerol-3-phosphate acyltransferase epsilon; Phosphatidylglycerophosphatase and protein-tyrosine phosphatase 1; Cardiolipin synthase

## Genes in the diagram
GPAM, AGPAT4, PTPMT1, CRLS1

## Metabolites
Coenzyme A; Cytidine monophosphate; Cytidine triphosphate; Dihydroxyacetone phosphate; Eicosadienoyl-CoA; Glycerol 3-phosphate; Hydrogen Ion; LysoPA(20:2(11Z,14Z)/0:0); NAD; NADH; PA(20:2(11Z,14Z)/16:1(9Z)); Palmitoleyl-CoA; PG(16:0/16:0); Phosphate; Pyrophosphate; Water

## Reactions among these elements
1. Dihydroxyacetone phosphate + NADH => Glycerol 3-phosphate + NAD; catalyst: Glycerol-3-phosphate dehydrogenase [NAD(+)], cytoplasmic (GPD1)
2. Eicosadienoyl-CoA + Glycerol 3-phosphate => Coenzyme A + LysoPA(20:2(11Z,14Z)/0:0); catalyst: Glycerol-3-phosphate acyltransferase (GNPAT)